AGORA2 Enterococcus faecalis Fly 2: Ubiquinone and other terpenoid-quinone biosynthesis
Organism: Enterococcus faecalis Fly 2
24 reactions and 10 genes.

reaction | equation | compartment | EC | gene rule | PMID
Chorismate pyruvate lyase | chorismate → 4-hydroxybenzoate + Pyruvate | cytosol | 4.1.3.40 | - | -
Hydroxybenzoate octaprenyltransferase | 4-hydroxybenzoate + all-trans-Octaprenyl diphosphate → 3-Octaprenyl-4-hydroxybenzoate + Diphosphate | cytosol | 2.5.1.39 | - | -
Octaprenyl-hydroxybenzoate decarboxylase | 3-Octaprenyl-4-hydroxybenzoate + H+ → 2-Octaprenylphenol + CO2 | cytosol | 4.1.1.- | - | -
2-Octaprenylphenol hydroxylase (anaerobic) | 2-Octaprenylphenol + 2 ATP + 3 H2O + NAD+ → 2-Octaprenyl-6-hydroxyphenol + 2 ADP + 3 H+ + NADH + 2 phosphate | cytosol | - | - | -
2-octaprenyl-6-hydroxyphenol methylase | 2-Octaprenyl-6-hydroxyphenol + S-Adenosyl-L-methionine → 2-Octaprenyl-6-methoxyphenol + S-Adenosyl-L-homocysteine + H+ | cytosol | 2.1.1.222, 2.1.1.64 | - | -
2-octaprenyl-6-methoxyphenol hydroxylase (anaerobic) | 2-Octaprenyl-6-methoxyphenol + 2 ATP + 3 H2O + NAD+ → 2-Octaprenyl-6-methoxy-1,4-benzoquinol + 2 ADP + 3 H+ + NADH + 2 phosphate | cytosol | 1.14.13.- | - | -
2-Octaprenyl-6-methoxy-benzoquinol methylase | 2-Octaprenyl-6-methoxy-1,4-benzoquinol + S-Adenosyl-L-methionine → 2-Octaprenyl-3-methyl-6-methoxy- 1,4-benzoquinol + S-Adenosyl-L-homocysteine + H+ | cytosol | 2.1.1.201 | - | -
2-Octaprenyl-3-methyl-6-methoxy-1,4-benzoquinol hydroxylase (anaerobic) | 2-Octaprenyl-3-methyl-6-methoxy- 1,4-benzoquinol + 2 ATP + 3 H2O + NAD+ → 2-Octaprenyl-3-methyl-5-hydroxy-6-methoxy-1,4-benzoquinol + 2 ADP + 3 H+ + NADH + 2 phosphate | cytosol | 1.14.13.- | - | -
3-Dimethylubiquinonol 3-methyltransferase | 2-Octaprenyl-3-methyl-5-hydroxy-6-methoxy-1,4-benzoquinol + S-Adenosyl-L-methionine → S-Adenosyl-L-homocysteine + H+ + Ubiquinol-8 | cytosol | 2.1.1.64 | - | -
S-adenosylmethione,2-demthylmenaquinone methyltransferase (menaquinone 7) | S-Adenosyl-L-homocysteine + Menaquinol 7 + NADP+ → 2-Demethylmenaquinone 7 + S-Adenosyl-L-methionine + NADPH | cytosol | - | - | -
1,4-dihydroxy-2-naphthoate polyprenyltransferase | 2-Demethylmenaquinone 7 + CO2 + NADH + Diphosphate → 1,4-Dihydroxy-2-naphthoate + all-trans-Heptaprenyl diphosphate + NAD+ | cytosol | 2.5.1.74 | - | -
1,4-dihydroxy-2-naphthoate octaprenyltransferase | 1,4-Dihydroxy-2-naphthoate + all-trans-Octaprenyl diphosphate → 2-Demethylmenaquinone 8 + CO2 + H+ + Diphosphate | cytosol | - | 1169303.3.1686.peg | -
S-adenosylmethione:2-demthylmenaquinone methyltransferase (menaquinone 8) | 2-Demethylmenaquinone 8 + S-Adenosyl-L-methionine ⇌ S-Adenosyl-L-homocysteine + H+ + Menaquinone 8 | cytosol | - | - | -
1,4-dihydroxy-2-naphthoate octaprenyltransferase | 1,4-Dihydroxy-2-naphthoate + H+ + all-trans-Octaprenyl diphosphate → 2-Demethylmenaquinol 8 + CO2 + Diphosphate | cytosol | 2.5.1.74 | - | -
S-adenosylmethione:2-demthylmenaquinole methyltransferase (menaquinone 8) | 2-Demethylmenaquinol 8 + S-Adenosyl-L-methionine → S-Adenosyl-L-homocysteine + H+ + Menaquinol 8 | cytosol | 2.1.1.163 | - | -
2 succinyl 6 hydroxy 2 4 cyclohexadiene 1 carboxylate synthase | 2-Oxoglutarate + H+ + Isochorismate ⇌ 2-Succinyl-6-hydroxy-2,4-cyclohexadiene-1-carboxylate + CO2 + Pyruvate | cytosol | 4.2.99.20, 2.2.1.9 | - | -
O-succinylbenzoate-CoA synthase | 2-Succinyl-6-hydroxy-2,4-cyclohexadiene-1-carboxylate → H2O + o-Succinylbenzoate | cytosol | 4.2.1.- | 1169303.3.415.peg or 1169303.3.683.peg | -
o-succinylbenzoate-CoA ligase | ATP + CoA + o-Succinylbenzoate → AMP + Diphosphate + O-Succinylbenzoyl-CoA | cytosol | 6.2.1.26 | 1169303.3.411.peg | -
1,4-dihydroxy-2-naphthoyl-CoA synthase | H+ + O-Succinylbenzoyl-CoA → 1,4-Dihydroxy-2-naphthoyl-CoA + H2O | cytosol | - | WOC_RS05190 | -
1,4-dihydroxy-2-naphthoyl-CoA hydrolase | 1,4-Dihydroxy-2-naphthoyl-CoA + H2O → CoA + 1,4-Dihydroxy-2-naphthoate + H+ | cytosol | - | 1169303.3.409.peg | -
naphthoate synthase | O-Succinylbenzoyl-CoA → CoA + 1,4-Dihydroxy-2-naphthoate | cytosol | 4.1.3.36 | 1169303.3.410.peg | -
isochorismate synthase | chorismate ⇌ Isochorismate | cytosol | 5.4.99.6 | 1169303.3.412.peg | -
2-succinyl-5-enolpyruvyl-6-hydroxy-3-cyclohexene-1-carboxylic-acid synthase | 2-Oxoglutarate + H+ + Isochorismate → 2-Succinyl-5-enolpyruvyl-6-hydroxy-3-cyclohexene-1-carboxylate + CO2 | cytosol | 2.2.1.9 | 1169303.3.413.peg | -
2-succinyl-6-hydroxy-2,4-cyclohexadiene-1-carboxylate synthase | 2-Succinyl-5-enolpyruvyl-6-hydroxy-3-cyclohexene-1-carboxylate → 2-Succinyl-6-hydroxy-2,4-cyclohexadiene-1-carboxylate + Pyruvate | cytosol | 4.2.99.20 | 1169303.3.414.peg | -